model_rs (Subasree514/Flux_Simulations): L-isoleucine degradation I
Organism: an organism or community that the file does not name
3 reactions.

reaction | equation | compartment | EC | gene rule | PMID
2KETO_3METHYLVALERATE_RXN_m: 2KETO-3METHYLVALERATE-RXN:NIL | 2-KETO-3-METHYL-VALERATE + CO-A + NAD → 2-METHYL-BUTYRYL-COA + CARBON-DIOXIDE + NADH | mitochondrion | - | - | -
METHYLACETOACETYLCOATHIOL_RXN_m: METHYLACETOACETYLCOATHIOL-RXN:Acetyl-CoA C-acyltransferase | 2-METHYL-ACETO-ACETYL-COA + CO-A → ACETYL-COA + PROPIONYL-COA | mitochondrion | 2.3.1.9 | - | -
TIGLYLCOA_HYDROXY_RXN_m: TIGLYLCOA-HYDROXY-RXN:Enoyl-CoA hydratase | (E)-2-methylcrotonoyl-CoA + H2O → 2-METHYL-3-HYDROXY-BUTYRYL-COA | mitochondrion | 4.2.1.17 | - | -